# DNA replication - Serratia sp. JSRIV001
KEGG pathway serv03030
Organism: Serratia sp. JSRIV001 (Prokaryotes > Bacteria > Enterobacteria > Serratia)
Derived from the reference map by orthology, which does not show that the pathway is active here.
Only part of this genome's gene assignments is listed here.
Class: Genetic Information Processing > Replication and repair

Genes:
  polA (KGP17_26890): DNA polymerase I [K02335; EC 2.7.7.7]
  dnaE (KGP17_21025): DNA polymerase III subunit alpha [K02337; EC 2.7.7.7]
  dnaN (KGP17_00010): DNA polymerase III subunit beta [K02338; EC 2.7.7.7]
  holB (KGP17_10730): DNA polymerase III subunit delta' [K02341; EC 2.7.7.7]
  dnaQ (KGP17_05070): DNA polymerase III subunit epsilon [K02342; EC 2.7.7.7]
  dnaX (KGP17_06385): DNA polymerase III subunit gamma/tau [K02343; EC 2.7.7.7]
  KGP17_15490: DNA polymerase III subunit theta [K02345; EC 2.7.7.7]
  rnhA (KGP17_05065): ribonuclease HI [K03469; EC 3.1.26.4]
  rnhB (KGP17_21030): ribonuclease HII [K03470; EC 3.1.26.4]
